Pathway: Sulfur cycle - Meiothermus ruber DSM 1279
KEGG pathway mre01320
Organism: Meiothermus ruber DSM 1279 (Prokaryotes > Bacteria > Deinococcota > Meiothermus)
Genes are placed on KEGG's reference pathway by orthology. The organism may not use every step.
Class: Pathway map

[Assimilatory sulfate reduction, sulfate => H2S (module M00176, complete in this genome)]
1) Sulfate => Adenylyl sulfate. ATP + Sulfate <=> Diphosphate + Adenylyl sulfate (R00529, EC 2.7.7.4). Catalysed by sulfate adenylyltransferase: sat (K649_03920).
2) Adenylyl sulfate => 3'-Phosphoadenylyl sulfate. ATP + Adenylyl sulfate <=> ADP + 3'-Phosphoadenylyl sulfate (R00509, EC 2.7.1.25). Catalysed by adenylylsulfate kinase: K649_03930.
3) 3'-Phosphoadenylyl sulfate => Sulfite. Thioredoxin + 3'-Phosphoadenylyl sulfate <=> Thioredoxin disulfide + Sulfite + Adenosine 3',5'-bisphosphate (R02021, EC 1.8.4.8). Catalysed by phosphoadenosine phosphosulfate reductase: K649_03925.
4) Sulfite => Hydrogen sulfide. Hydrogen sulfide + 6 Oxidized ferredoxin + 3 H2O <=> Sulfite + 6 Reduced ferredoxin + 6 H+ (R00859, EC 1.8.7.1). Catalysed by sulfite reductase (ferredoxin): K649_03900.

[Further reactions]
* Thiosulfate => Sulfate. Thiosulfate + 5 H2O + 8 Ferricytochrome c <=> 2 Sulfate + 8 Ferrocytochrome c + 10 H+ (R10151). Catalysed by L-cysteine S-thiosulfotransferase: K649_08210, K649_08230; L-cysteine S-thiosulfotransferase: K649_08215, K649_08225; S-sulfosulfanyl-L-cysteine sulfohydrolase: K649_08220; sulfane dehydrogenase subunit SoxC: K649_08190; sulfur-oxidizing protein SoxY: K649_08240; sulfur-oxidizing protein SoxZ: K649_08235; S-disulfanyl-L-cysteine oxidoreductase SoxD: K649_08185.
* Hydrogen sulfide => L-Cysteine. O-Acetyl-L-serine + Hydrogen sulfide <=> L-Cysteine + Acetate (R00897, EC 2.5.1.47). Catalysed by cysteine synthase: K649_14285.

[Other genes on the map]
* K649_03145: TQO small subunit DoxD [K16937; EC 1.8.5.2]

[Modules complete in this genome]
* Cysteine biosynthesis, serine => cysteine (M00021)
* Assimilatory sulfate reduction, sulfate => H2S (M00176)
* Sulfur oxidation, SOX system, thiosulfate => sulfate (M00595)
